One subsystem of Fusobacterium_mortiferum (ChildrenGutMicrobialGEMs), a genome-scale metabolic model of Fusobacterium mortiferum: 7 reactions.

reaction | equation | compartment | EC | gene rule | PMID
(S)-3-Hydroxyisobutyryl-CoA hydro-lyase | H2O + Methacrylyl-CoA ⇌ (S)-3-Hydroxyisobutyryl-CoA | cytosol | 4.2.1.17 | - | -
(2S,3S)-3-hydroxy-2-methylbutanoyl-CoA:NAD+ oxidoreductase | NAD + 2-methyl-3-hydroxy-butyryl-CoA ⇌ H+ + NADH + 2-Methylacetoacetyl-CoA | cytosol | 1.1.1.178 | - | -
Propanoyl-CoA:acetyl-CoA C-acyltransferase | Acetyl-CoA + Propionyl-CoA ⇌ CoA + 2-Methylacetoacetyl-CoA | cytosol | 2.3.1.16 | - | -
L-Leucine:2-oxoglutarate aminotransferase | 2-Oxoglutarate + L-Leucine ⇌ L-Glutamate + 4MOP | cytosol | 2.6.1.42 | - | -
L-Isoleucine:2-oxoglutarate aminotransferase | 2-Oxoglutarate + L-Isoleucine ⇌ L-Glutamate + 3MOP | cytosol | 2.6.1.42 | - | -
L-Valine:2-oxoglutarate aminotransferase | L-Valine + 2-Oxoglutarate ⇌ L-Glutamate + 3-Methyl-2-oxobutanoate | cytosol | 2.6.1.42 | - | -
(2S,3S)-3-Hydroxy-2-methylbutanoyl-CoA hydro-liase | 2-methyl-3-hydroxy-butyryl-CoA ⇌ H2O + Tiglyl-CoA | cytosol | 4.2.1.17 | - | -

Subsystem: Valine, leucine and isoleucine degradation